L-tyrosine degradation IV (to 4-methylphenol) in an organism or community that the file does not name
Subsystem of GCA_001025215.1 (dienerlab/2026_strain_course), a genome-scale metabolic model of an organism or community that the file does not name. It holds 12 reactions and 2 genes.

1. methionine aminotransferase, EC 2.6.1.1, 2.6.1.57, 2.6.1.5, 2.6.1.27
   L-Tyrosine + 4-methylthio 2-oxobutyrate ⇌ L-Methionine + p-hydroxyphenylpyruvate  (cytosol)
   Genes: AP012330_1_197 or AP012330_1_247

2. 2-keto-4-methylthiobutyrate transamination, EC 2.6.1.1, 2.6.1.57, 2.6.1.27
   L-Glutamate + 4-methylthio 2-oxobutyrate ⇌ 2-Oxoglutarate + L-Methionine  (cytosol)
   Genes: AP012330_1_197 or AP012330_1_247
   KEGG R07396; MetaNetX MNXR95923

3. L-Aspartate:2-oxoglutarate aminotransferase, EC 2.6.1.1, 2.6.1.57, 2.6.1.27
   2-Oxoglutarate + L-Aspartate ⇌ L-Glutamate + Oxaloacetate  (cytosol)
   Genes: AP012330_1_197 or AP012330_1_247
   KEGG R00355; MetaNetX MNXR96079

4. L-Tryptophan:2-oxoglutarate aminotransferase, EC 2.6.1.1, 2.6.1.57, 2.6.1.27
   2-Oxoglutarate + L-Tryptophan ⇌ L-Glutamate + Indolepyruvate  (cytosol)
   Genes: AP012330_1_197 or AP012330_1_247
   KEGG R00684; MetaNetX MNXR104947

5. L-Phenylalanine:2-oxoglutarate aminotransferase, EC 2.6.1.1, 2.6.1.57, 2.6.1.27
   2-Oxoglutarate + L-Phenylalanine ⇌ L-Glutamate + Phenylpyruvate  (cytosol)
   Genes: AP012330_1_197 or AP012330_1_247
   MetaNetX MNXR102631

6. L-Tyrosine:2-oxoglutarate aminotransferase, EC 2.6.1.1, 2.6.1.57, 2.6.1.27
   2-Oxoglutarate + L-Tyrosine ⇌ L-Glutamate + p-hydroxyphenylpyruvate  (cytosol)
   Genes: AP012330_1_197 or AP012330_1_247
   KEGG R00734; MetaNetX MNXR105000

7. L-Cysteine:2-oxoglutarate aminotransferase, EC 2.6.1.1, 2.6.1.57, 2.6.1.27
   2-Oxoglutarate + L-Cysteine ⇌ L-Glutamate + Mercaptopyruvate  (cytosol)
   Genes: AP012330_1_197 or AP012330_1_247
   KEGG R00895, R00896; MetaNetX MNXR96990

8. L-Cysteate:2-oxoglutarate aminotransferase, EC 2.6.1.1, 2.6.1.57, 2.6.1.27
   2-Oxoglutarate + L-Cysteate ⇌ L-Glutamate + 3-Sulfopyruvate  (cytosol)
   Genes: AP012330_1_197 or AP012330_1_247
   KEGG R02433; MetaNetX MNXR95161

9. 3-Sulfino-L-alanine:2-oxoglutarate aminotransferase, EC 2.6.1.1, 2.6.1.57, 2.6.1.27
   2-Oxoglutarate + 3-Sulfinoalanine ⇌ L-Glutamate + 3-Sulfinopyruvate  (cytosol)
   Genes: AP012330_1_197 or AP012330_1_247
   KEGG R02619; MetaNetX MNXR107620

10. 5-Hydroxy-L-tryptophan:2-oxoglutarate aminotransferase, EC 2.6.1.1, 2.6.1.57, 2.6.1.27
   2-Oxoglutarate + 5-Hydroxy-L-tryptophan ⇌ L-Glutamate + 5-Hydroxyindolepyruvate  (cytosol)
   Genes: AP012330_1_197 or AP012330_1_247
   MetaNetX MNXR107675

11. L-erythro-4-Hydroxyglutamate:2-oxoglutarate aminotransferase, EC 2.6.1.1, 2.6.1.57, 2.6.1.27
   2-Oxoglutarate + (2S,4R)-2-amino-4-hydroxypentanedioate ⇌ L-Glutamate + (2R)-2-hydroxy-4-oxopentanedioate  (cytosol)
   Genes: AP012330_1_197 or AP012330_1_247

12. L-arogenate:2-oxoglutarate aminotransferase, EC 2.6.1.1, 2.6.1.57, 2.6.1.27
   Oxaloacetate + Pretyrosine ⇌ L-Aspartate + Prephenate  (cytosol)
   Genes: AP012330_1_197 or AP012330_1_247
   KEGG R01731; MetaNetX MNXR107146

Genes: AP012330_1_197, AP012330_1_247